# Novobiocin biosynthesis - Labrenzia sp. VG12
KEGG pathway labr00401
Organism: Labrenzia sp. VG12 (Prokaryotes > Bacteria > Alphaproteobacteria > Labrenzia)
The steps and any description are KEGG's general ones. This genome's genes are matched to them by orthology.
Class: Metabolism > Biosynthesis of other secondary metabolites

Reactions
  L-Tyrosine <=> 3-(4-Hydroxyphenyl)pyruvate. L-Tyrosine + 2-Oxoglutarate <=> 3-(4-Hydroxyphenyl)pyruvate + L-Glutamate (R00734, EC 2.6.1.1, 2.6.1.9). Catalysed by aspartate aminotransferase: CHH27_12370; aspartate aminotransferase: CHH27_19890; histidinol-phosphate aminotransferase: CHH27_18895.
  Prephenate => 3-(4-Hydroxyphenyl)pyruvate. Prephenate + NAD+ <=> 3-(4-Hydroxyphenyl)pyruvate + CO2 + NADH + H+ (R01728, EC 1.3.1.12). Catalysed by cyclohexadieny/prephenate dehydrogenase: CHH27_18890.
